Microbial metabolism in diverse environments - Pectobacterium punjabense (part 1 of 2)
KEGG pathway ppuj01120
Organism: Pectobacterium punjabense (Prokaryotes > Bacteria > Enterobacteria > Pectobacterium)
Derived from the reference map by orthology, which does not show that the pathway is active here.
Class: Pathway map

Pentose phosphate pathway (Pentose phosphate cycle) (module M00004, complete in this genome)
(1) beta-D-Glucose 6-phosphate <=> D-Glucono-1,5-lactone 6-phosphate. beta-D-Glucose 6-phosphate + NADP+ <=> D-Glucono-1,5-lactone 6-phosphate + NADPH + H+ (R02736, EC 1.1.1.363, 1.1.1.49). Catalysed by glucose-6-phosphate 1-dehydrogenase: zwf (E2566_09820). Alternatively: beta-D-Glucose 6-phosphate + NAD+ <=> D-Glucono-1,5-lactone 6-phosphate + NADH + H+ (R10907, EC 1.1.1.363). Catalysed by glucose-6-phosphate 1-dehydrogenase: zwf.
(2) D-Glucono-1,5-lactone 6-phosphate <=> 6-Phospho-D-gluconate. D-Glucono-1,5-lactone 6-phosphate + H2O <=> 6-Phospho-D-gluconate (R02035, EC 3.1.1.31). Catalysed by 6-phosphogluconolactonase: E2566_07110, E2566_16705.
(3) 6-Phospho-D-gluconate <=> D-Ribulose 5-phosphate. 6-Phospho-D-gluconate + NADP+ <=> D-Ribulose 5-phosphate + CO2 + NADPH + H+ (R01528, EC 1.1.1.44). Catalysed by 6-phosphogluconate dehydrogenase: gndA (E2566_07260). Alternatively: 6-Phospho-D-gluconate + NAD+ <=> D-Ribulose 5-phosphate + CO2 + NADH + H+ (R10221, EC 1.1.1.343). Catalysed by 6-phosphogluconate dehydrogenase: gndA.
(4) D-Ribulose 5-phosphate <=> D-Xylulose 5-phosphate (R01529, EC 5.1.3.1). Catalysed by ribulose-phosphate 3-epimerase: E2566_19695.
(5) From the product of step 3: D-Ribulose 5-phosphate <=> D-Ribose 5-phosphate. D-Ribose 5-phosphate <=> D-Ribulose 5-phosphate (R01056, EC 5.3.1.6). Catalysed by ribose 5-phosphate isomerase A: rpiA (E2566_18620).
(6) D-Ribose 5-phosphate + D-Xylulose 5-phosphate <=> Sedoheptulose 7-phosphate + D-Glyceraldehyde 3-phosphate. Sedoheptulose 7-phosphate + D-Glyceraldehyde 3-phosphate <=> D-Ribose 5-phosphate + D-Xylulose 5-phosphate (R01641, EC 2.2.1.1). Catalysed by transketolase: E2566_12255, E2566_12260, tkt (E2566_18720).
(7) Sedoheptulose 7-phosphate + D-Glyceraldehyde 3-phosphate <=> D-Erythrose 4-phosphate + D-Fructose 6-phosphate (R08575, EC 2.2.1.2). Catalysed by transaldolase: tal (E2566_18525).
(8) D-Erythrose 4-phosphate + D-Xylulose 5-phosphate <=> D-Fructose 6-phosphate + D-Glyceraldehyde 3-phosphate. D-Fructose 6-phosphate + D-Glyceraldehyde 3-phosphate <=> D-Erythrose 4-phosphate + D-Xylulose 5-phosphate (R01067, EC 2.2.1.1). Catalysed by transketolase: E2566_12255, E2566_12260, tkt.
(9) D-Fructose 6-phosphate <=> alpha-D-Glucose 6-phosphate. alpha-D-Glucose 6-phosphate <=> D-Fructose 6-phosphate (R13199, EC 5.3.1.9). Catalysed by glucose-6-phosphate isomerase: E2566_19110.
(10) alpha-D-Glucose 6-phosphate <=> beta-D-Glucose 6-phosphate (R02739, EC 5.1.3.15, 5.3.1.9). Catalysed by glucose-6-phosphate 1-epimerase: E2566_10480; glucose-6-phosphate isomerase: E2566_19110.

Galacturonate degradation, bacteria, galacturonate => pyruvate + glyceraldehyde-3P (module M00631, complete in this genome)
(1) D-Galacturonate <=> D-Tagaturonate (R01983, EC 5.3.1.12). Catalysed by glucuronate isomerase: uxaC (E2566_03185).
(2) D-Tagaturonate <=> D-Altronate. D-Altronate + NAD+ <=> D-Tagaturonate + NADH + H+ (R02555, EC 1.1.1.58). Catalysed by tagaturonate reductase: E2566_00265, E2566_03190.
(3) D-Altronate <=> 2-Dehydro-3-deoxy-D-gluconate. D-Altronate <=> 2-Dehydro-3-deoxy-D-gluconate + H2O (R01540, EC 4.2.1.7). Catalysed by altronate hydrolase: E2566_03195.
(4) 2-Dehydro-3-deoxy-D-gluconate <=> 2-Dehydro-3-deoxy-6-phospho-D-gluconate. ATP + 2-Dehydro-3-deoxy-D-gluconate <=> ADP + 2-Dehydro-3-deoxy-6-phospho-D-gluconate (R01541, EC 2.7.1.45). Catalysed by 2-dehydro-3-deoxygluconokinase: E2566_00425.
(5) 2-Dehydro-3-deoxy-6-phospho-D-gluconate <=> Pyruvate + D-Glyceraldehyde 3-phosphate. 2-Dehydro-3-deoxy-6-phospho-D-gluconate <=> D-Glyceraldehyde 3-phosphate + Pyruvate (R05605, EC 4.1.2.14). Catalysed by 2-dehydro-3-deoxyphosphogluconate aldolase / (4S)-4-hydroxy-2-oxoglutarate aldolase: E2566_09825.

Assimilatory sulfate reduction, sulfate => H2S (module M00176, complete in this genome)
(1) Sulfate <=> Adenylyl sulfate. ATP + Sulfate <=> Diphosphate + Adenylyl sulfate (R00529, EC 2.7.7.4). Catalysed by sulfate adenylyltransferase subunit 1: cysN (E2566_16930); sulfate adenylyltransferase subunit 2: cysD (E2566_16935).
(2) Adenylyl sulfate <=> 3'-Phosphoadenylyl sulfate. ATP + Adenylyl sulfate <=> ADP + 3'-Phosphoadenylyl sulfate (R00509, EC 2.7.1.25). Catalysed by adenylylsulfate kinase: cysC (E2566_16925).
(3) 3'-Phosphoadenylyl sulfate <=> Sulfite. Thioredoxin + 3'-Phosphoadenylyl sulfate <=> Thioredoxin disulfide + Sulfite + Adenosine 3',5'-bisphosphate (R02021, EC 1.8.4.8). Catalysed by phosphoadenosine phosphosulfate reductase: E2566_16945.
(4) Sulfite <=> Hydrogen sulfide. Hydrogen sulfide + 3 NADP+ + 3 H2O <=> Sulfite + 3 NADPH + 3 H+ (R00858, EC 1.8.1.2). Catalysed by sulfite reductase (NADPH) flavoprotein alpha-component: cysJ (E2566_16955); sulfite reductase (NADPH) hemoprotein beta-component: cysI (E2566_16950).

Dissimilatory nitrate reduction, nitrate => ammonia (module M00530, complete in this genome)
(1) Nitrate => Nitrite. Nitrite + Acceptor + H2O <=> Nitrate + Reduced acceptor (R00798, EC 1.7.99.-). Catalysed by nitrate reductase / nitrite oxidoreductase, alpha subunit: E2566_11800; nitrate reductase / nitrite oxidoreductase, beta subunit: narH (E2566_11795); assimilatory nitrate reductase catalytic subunit: E2566_14275; nitrate reductase gamma subunit: narI (E2566_11785); nitrate reductase (cytochrome): napA (E2566_12535); nitrate reductase (cytochrome), electron transfer subunit: napB (E2566_12550). Alternatively: Nitrate + Hydroquinone <=> Nitrite + Quinone + H2O (R09497, EC 1.7.5.1). Catalysed by nitrate reductase / nitrite oxidoreductase, alpha subunit: E2566_11800; nitrate reductase / nitrite oxidoreductase, beta subunit: narH; nitrate reductase gamma subunit: narI. Alternatively: 2 Ferrocytochrome + Nitrate <=> 2 Ferricytochrome + Nitrite + H2O (R03071, EC 1.9.6.1). Catalysed by nitrate reductase (cytochrome): napA.
(2) Nitrite <=> Ammonia. Ammonia + 3 NAD+ + 2 H2O <=> Nitrite + 3 NADH + 3 H+ (R00787, EC 1.7.1.15, 1.7.1.4). Catalysed by nitrite reductase [NAD(P)H]: nirD (E2566_14280); nitrite reductase (NADH) large subunit: E2566_19645; nitrite reductase (NADH) small subunit: nirD (E2566_19650). Alternatively: Ammonia + 2 H2O + 6 Ferricytochrome c <=> Nitrite + 6 Ferrocytochrome c + 6 H+ (R05712, EC 1.7.2.2). Catalysed by nitrite reductase (cytochrome c-552): nrfA (E2566_12640).

Phosphate acetyltransferase-acetate kinase pathway, acetyl-CoA => acetate (module M00579, complete in this genome)
(1) Acetyl-CoA <=> Acetyl phosphate. Acetyl-CoA + Orthophosphate <=> CoA + Acetyl phosphate (R00230, EC 2.3.1.8). Catalysed by phosphate acetyltransferase: E2566_14535.
(2) Acetyl phosphate <=> Acetate. ATP + Acetate <=> ADP + Acetyl phosphate (R00315, EC 2.7.2.1). Catalysed by acetate kinase: E2566_14530.

CAM (Crassulacean acid metabolism), dark (module M00168, complete in this genome)
(1) Phosphoenolpyruvate + CO2 <=> Oxaloacetate. Orthophosphate + Oxaloacetate <=> H2O + Phosphoenolpyruvate + CO2 (R00345, EC 4.1.1.31). Catalysed by phosphoenolpyruvate carboxylase: E2566_20565.
(2) Oxaloacetate <=> (S)-Malate. (S)-Malate + NAD+ <=> Oxaloacetate + NADH + H+ (R00342, EC 1.1.1.37). Catalysed by malate dehydrogenase: mdh (E2566_03350).

Reductive citrate cycle (Arnon-Buchanan cycle) (module M00173, partly present)
(1) Acetyl-CoA <=> Pyruvate. 2 Reduced ferredoxin + Acetyl-CoA + CO2 + 2 H+ <=> 2 Oxidized ferredoxin + Pyruvate + CoA (R01196, EC 1.2.7.1). Catalysed by pyruvate-ferredoxin/flavodoxin oxidoreductase: nifJ (E2566_04025). Alternatively: Pyruvate + CoA + Oxidized flavodoxin <=> Acetyl-CoA + CO2 + Reduced flavodoxin (R10866, EC 1.2.8.1). Catalysed by pyruvate-ferredoxin/flavodoxin oxidoreductase: nifJ.
(2) Pyruvate <=> Phosphoenolpyruvate. ATP + Pyruvate + H2O <=> AMP + Phosphoenolpyruvate + Orthophosphate (R00199, EC 2.7.9.2). Catalysed by pyruvate, water dikinase: ppsA (E2566_12765).
(3) Phosphoenolpyruvate <=> Oxaloacetate. Reaction R00345 (E2566_20565), as in step 1 of module M00168.
(4) Oxaloacetate <=> (S)-Malate. Reaction R00342 (mdh), as in step 2 of module M00168.
(5) (S)-Malate <=> Fumarate. (S)-Malate <=> Fumarate + H2O (R01082, EC 4.2.1.2). Catalysed by fumarate hydratase, class I: E2566_04340; fumarate hydratase, class II: fumC (E2566_10870).
(6) Fumarate <=> Succinate. Quinone + Succinate <=> Hydroquinone + Fumarate (R02164, EC 1.3.5.1). Catalysed by succinate dehydrogenase flavoprotein subunit: sdhA (E2566_06850); succinate dehydrogenase iron-sulfur subunit: E2566_06855; succinate dehydrogenase cytochrome b subunit: sdhC (E2566_06840); succinate dehydrogenase membrane anchor subunit: sdhD (E2566_06845); succinate dehydrogenase flavoprotein subunit: frdA (E2566_19060); succinate dehydrogenase iron-sulfur subunit: E2566_19065; succinate dehydrogenase subunit C: frdC (E2566_19070); succinate dehydrogenase subunit D: frdD (E2566_19075). Alternatively: Succinate + NAD+ <=> Fumarate + NADH + H+ (R00402, EC 1.3.1.6). Catalysed by fumarate reductase (NADH): E2566_12150.
(7) Succinate <=> Succinyl-CoA. ATP + Succinate + CoA <=> ADP + Orthophosphate + Succinyl-CoA (R00405, EC 6.2.1.5). Catalysed by succinyl-CoA synthetase alpha subunit: sucD (E2566_06875); succinyl-CoA synthetase beta subunit: sucC (E2566_06870).
(8) Succinyl-CoA <=> 2-Oxoglutarate. Reaction R01197. No gene is listed for this step.
(9) 2-Oxoglutarate <=> Isocitrate. Isocitrate + NADP+ <=> 2-Oxoglutarate + CO2 + NADPH + H+ (R00267, EC 1.1.1.42). Catalysed by isocitrate dehydrogenase: E2566_10015.
(10) Isocitrate <=> cis-Aconitate. Isocitrate <=> cis-Aconitate + H2O (R01900, EC 4.2.1.3). Catalysed by aconitate hydratase: acnA (E2566_12300); aconitate hydratase 2 / 2-methylisocitrate dehydratase: acnB (E2566_17970).
(11) cis-Aconitate <=> Citrate. Citrate <=> cis-Aconitate + H2O (R01325, EC 4.2.1.3). Catalysed by aconitate hydratase: acnA; aconitate hydratase 2 / 2-methylisocitrate dehydratase: acnB.
(12) Citrate <=> (3S)-Citryl-CoA. Reaction R01322. No gene is listed for this step.
(13) (3S)-Citryl-CoA <=> Oxaloacetate + Acetyl-CoA. Reaction R00354. No gene is listed for this step.

Reductive pentose phosphate cycle (Calvin cycle) (module M00165, partly present)
(1) CO2 + D-Ribulose 1,5-bisphosphate <=> 3-Phospho-D-glycerate. Reaction R00024. No gene is listed for this step.
(2) 3-Phospho-D-glycerate <=> 3-Phospho-D-glyceroyl phosphate. ATP + 3-Phospho-D-glycerate <=> ADP + 3-Phospho-D-glyceroyl phosphate (R01512, EC 2.7.2.3). Catalysed by phosphoglycerate kinase: E2566_18710.
(3) 3-Phospho-D-glyceroyl phosphate <=> D-Glyceraldehyde 3-phosphate. D-Glyceraldehyde 3-phosphate + Orthophosphate + NAD+ <=> 3-Phospho-D-glyceroyl phosphate + NADH + H+ (R01061, EC 1.2.1.12). Catalysed by glyceraldehyde 3-phosphate dehydrogenase (phosphorylating): gapA (E2566_10485).
(4) D-Glyceraldehyde 3-phosphate <=> Glycerone phosphate (R01015, EC 5.3.1.1). Catalysed by triosephosphate isomerase (TIM): tpiA (E2566_00720).
(5) D-Glyceraldehyde 3-phosphate + Glycerone phosphate <=> D-Fructose 1,6-bisphosphate. D-Fructose 1,6-bisphosphate <=> Glycerone phosphate + D-Glyceraldehyde 3-phosphate (R01068, EC 4.1.2.13). Catalysed by fructose-bisphosphate aldolase, class II: E2566_01905, E2566_01910, fbaA (E2566_18705).
(6) D-Fructose 1,6-bisphosphate <=> D-Fructose 6-phosphate. D-Fructose 1,6-bisphosphate + H2O <=> D-Fructose 6-phosphate + Orthophosphate (R00762, EC 3.1.3.11). Catalysed by fructose-1,6-bisphosphatase II: glpX (E2566_00740); fructose-1,6-bisphosphatase I: E2566_18785.
(7) D-Fructose 6-phosphate + D-Glyceraldehyde 3-phosphate <=> D-Erythrose 4-phosphate + D-Xylulose 5-phosphate. Reaction R01067 (E2566_12255, E2566_12260, tkt), as in step 8 of module M00004.
(8) D-Erythrose 4-phosphate + Glycerone phosphate <=> Sedoheptulose 1,7-bisphosphate. Sedoheptulose 1,7-bisphosphate <=> Glycerone phosphate + D-Erythrose 4-phosphate (R01829, EC 4.1.2.13). Catalysed by fructose-bisphosphate aldolase, class II: E2566_01905, E2566_01910, fbaA.
(9) From the product of step 7: D-Erythrose 4-phosphate + D-Fructose 6-phosphate <=> Sedoheptulose 7-phosphate + D-Glyceraldehyde 3-phosphate. Reaction R08575 (tal), as in step 7 of module M00004.
(10) From the product of step 8: Sedoheptulose 1,7-bisphosphate <=> Sedoheptulose 7-phosphate. Reaction R01845. No gene is listed for this step.
(11) Sedoheptulose 7-phosphate + D-Glyceraldehyde 3-phosphate <=> D-Ribose 5-phosphate + D-Xylulose 5-phosphate. Reaction R01641 (E2566_12255, E2566_12260, tkt), as in step 6 of module M00004.
(12) D-Ribose 5-phosphate <=> D-Ribulose 5-phosphate. Reaction R01056 (rpiA), as in step 5 of module M00004.
(13) From the product of step 11: D-Xylulose 5-phosphate <=> D-Ribulose 5-phosphate. Reaction R01529 (E2566_19695), as in step 4 of module M00004.
(14) D-Ribulose 5-phosphate <=> D-Ribulose 1,5-bisphosphate. ATP + D-Ribulose 5-phosphate <=> ADP + D-Ribulose 1,5-bisphosphate (R01523, EC 2.7.1.19). Catalysed by phosphoribulokinase: E2566_19545.

Formaldehyde assimilation, serine pathway (module M00346, partly present)
(1) Glycine <=> L-Serine. 5,10-Methylenetetrahydrofolate + Glycine + H2O <=> Tetrahydrofolate + L-Serine (R00945, EC 2.1.2.1). Catalysed by glycine hydroxymethyltransferase: E2566_15690, E2566_19480.
(2) L-Serine <=> Hydroxypyruvate. Reaction R00588. No gene is listed for this step.
(3) Hydroxypyruvate <=> D-Glycerate. D-Glycerate + NAD+ <=> Hydroxypyruvate + NADH + H+ (R01388, EC 1.1.1.29, 1.1.1.81). Catalysed by glycerate dehydrogenase: E2566_08935; glyoxylate/hydroxypyruvate/2-ketogluconate reductase: ghrB (E2566_21155).
(4) D-Glycerate <=> 2-Phospho-D-glycerate. D-Glycerate + ATP <=> 2-Phospho-D-glycerate + ADP (R08572, EC 2.7.1.165). Catalysed by glycerate 2-kinase: E2566_17070, E2566_17490.
(5) 2-Phospho-D-glycerate <=> Phosphoenolpyruvate. 2-Phospho-D-glycerate <=> Phosphoenolpyruvate + H2O (R00658, EC 4.2.1.11). Catalysed by enolase 1/2/3: E2566_17040.
(6) Phosphoenolpyruvate <=> Oxaloacetate. Reaction R00345 (E2566_20565), as in step 1 of module M00168.
(7) Oxaloacetate <=> (S)-Malate. Reaction R00342 (mdh), as in step 2 of module M00168.
(8) (S)-Malate <=> L-Malyl-CoA. Reaction R01256. No gene is listed for this step.
(9) L-Malyl-CoA <=> Glyoxylate. Reaction R00473. No gene is listed for this step.
(10) Glyoxylate <=> Glycine. Reaction R00588. No gene is listed for this step.

Methylcitrate cycle (module M00982, partly present)
(1) Oxaloacetate + Propanoyl-CoA <=> 2-Methylcitrate. Reaction R00931. No gene is listed for this step.
(2) 2-Methylcitrate <=> 2-Methyl-trans-aconitate. Reaction R11263. No gene is listed for this step.
(3) 2-Methyl-trans-aconitate <=> (Z)-But-2-ene-1,2,3-tricarboxylate. Reaction R11264. No gene is listed for this step.
(4) (Z)-But-2-ene-1,2,3-tricarboxylate <=> (2S,3R)-3-Hydroxybutane-1,2,3-tricarboxylate. (2S,3R)-3-Hydroxybutane-1,2,3-tricarboxylate <=> (Z)-But-2-ene-1,2,3-tricarboxylate + H2O (R04425, EC 4.2.1.99). Catalysed by aconitate hydratase 2 / 2-methylisocitrate dehydratase: acnB; aconitate hydratase A / 2-methylisocitrate dehydratase: acnA.
(5) (2S,3R)-3-Hydroxybutane-1,2,3-tricarboxylate <=> Succinate. (2S,3R)-3-Hydroxybutane-1,2,3-tricarboxylate <=> Pyruvate + Succinate (R00409, EC 4.1.3.30). Catalysed by isocitrate/methylisocitrate lyase: aceA (E2566_19165).
(6) Succinate <=> Fumarate. Reaction R02164 (sdhA, E2566_06855, sdhC, sdhD, frdA, E2566_19065, frdC, frdD), as in step 6 of module M00173.
(7) Fumarate <=> (S)-Malate. Reaction R01082 (E2566_04340, fumC), as in step 5 of module M00173.
(8) (S)-Malate <=> Oxaloacetate. Reaction R00342 (mdh), as in step 2 of module M00168. Alternatively: (S)-Malate + Quinone <=> Oxaloacetate + Hydroquinone (R00361, EC 1.1.5.4). Catalysed by malate dehydrogenase (quinone): mqo (E2566_14760).

Ascorbate degradation, ascorbate => D-xylulose-5P (module M00550, partly present)
(1) Ascorbate <=> L-Ascorbate 6-phosphate. Protein N(pi)-phospho-L-histidine + Ascorbate <=> Protein histidine + L-Ascorbate 6-phosphate (R07671, EC 2.7.1.194). Catalysed by ascorbate PTS system EIIA or EIIAB component: E2566_10420; ascorbate PTS system EIIB component: E2566_10435.
(2) L-Ascorbate 6-phosphate <=> 3-Dehydro-L-gulonate 6-phosphate. Reaction R07677. No gene is listed for this step.
(3) 3-Dehydro-L-gulonate 6-phosphate <=> L-Xylulose 5-phosphate. 3-Dehydro-L-gulonate 6-phosphate + H+ <=> L-Xylulose 5-phosphate + CO2 (R07125, EC 4.1.1.85). Catalysed by 3-dehydro-L-gulonate-6-phosphate decarboxylase: ulaD (E2566_18685).
(4) L-Xylulose 5-phosphate <=> L-Ribulose 5-phosphate. L-Ribulose 5-phosphate <=> L-Xylulose 5-phosphate (R03244, EC 5.1.3.22). Catalysed by L-ribulose-5-phosphate 3-epimerase: E2566_18690.
(5) L-Ribulose 5-phosphate <=> D-Xylulose 5-phosphate (R05850, EC 5.1.3.4). Catalysed by L-ribulose-5-phosphate 4-epimerase: araD (E2566_12210), araD (E2566_18695).

Ectoine biosynthesis, aspartate => ectoine (module M00033, partly present)
(1) L-Aspartate <=> 4-Phospho-L-aspartate. ATP + L-Aspartate <=> ADP + 4-Phospho-L-aspartate (R00480, EC 2.7.2.4). Catalysed by aspartate kinase: lysC (E2566_19115); bifunctional aspartokinase / homoserine dehydrogenase 1: thrA (E2566_18545); bifunctional aspartokinase / homoserine dehydrogenase 2: E2566_00835.
(2) 4-Phospho-L-aspartate <=> L-Aspartate 4-semialdehyde. L-Aspartate 4-semialdehyde + Orthophosphate + NADP+ <=> 4-Phospho-L-aspartate + NADPH + H+ (R02291, EC 1.2.1.11). Catalysed by aspartate-semialdehyde dehydrogenase: asd (E2566_20055).
(3) L-Aspartate 4-semialdehyde <=> L-2,4-Diaminobutanoate. L-Glutamate + L-Aspartate 4-semialdehyde <=> 2-Oxoglutarate + L-2,4-Diaminobutanoate (R06977, EC 2.6.1.76). Catalysed by diaminobutyrate-2-oxoglutarate transaminase: E2566_10950.
(4) L-2,4-Diaminobutanoate <=> N(gamma)-Acetyldiaminobutyrate. Reaction R06978. No gene is listed for this step.
(5) N(gamma)-Acetyldiaminobutyrate <=> Ectoine. Reaction R06979. No gene is listed for this step.

Further reactions
  Acetyl-CoA <=> Malonyl-CoA. ATP + Acetyl-CoA + HCO3- <=> ADP + Orthophosphate + Malonyl-CoA (R00742, EC 6.4.1.2). Catalysed by acetyl-CoA carboxylase, biotin carboxylase subunit: accC (E2566_01510); acetyl-CoA carboxylase carboxyl transferase subunit alpha: accA (E2566_05510); acetyl-CoA carboxylase carboxyl transferase subunit beta: accD (E2566_14610); acetyl-CoA carboxylase biotin carboxyl carrier protein: accB (E2566_01515).
  3-Hydroxypropionyl-CoA <=> Propenoyl-CoA. 3-Hydroxypropionyl-CoA <=> Propenoyl-CoA + H2O (R03045, EC 4.2.1.17). Catalysed by 3-hydroxyacyl-CoA dehydrogenase / enoyl-CoA hydratase / 3-hydroxybutyryl-CoA epimerase: fadJ (E2566_14730); 3-hydroxyacyl-CoA dehydrogenase / enoyl-CoA hydratase / 3-hydroxybutyryl-CoA epimerase / enoyl-CoA isomerase: fadB (E2566_01135).
  Propenoyl-CoA <=> Propanoyl-CoA. Propanoyl-CoA + NADP+ <=> Propenoyl-CoA + NADPH + H+ (R00919, EC 1.3.1.-). Catalysed by acrylyl-CoA reductase (NADPH): E2566_01535.
  Crotonoyl-CoA <=> (S)-3-Hydroxybutanoyl-CoA. (S)-3-Hydroxybutanoyl-CoA <=> Crotonoyl-CoA + H2O (R03026, EC 4.2.1.17). Catalysed by 3-hydroxyacyl-CoA dehydrogenase / enoyl-CoA hydratase / 3-hydroxybutyryl-CoA epimerase: fadJ; 3-hydroxyacyl-CoA dehydrogenase / enoyl-CoA hydratase / 3-hydroxybutyryl-CoA epimerase / enoyl-CoA isomerase: fadB.
  (S)-3-Hydroxybutanoyl-CoA <=> Acetoacetyl-CoA. (S)-3-Hydroxybutanoyl-CoA + NAD+ <=> Acetoacetyl-CoA + NADH + H+ (R01975, EC 1.1.1.35). Catalysed by 3-hydroxyacyl-CoA dehydrogenase / enoyl-CoA hydratase / 3-hydroxybutyryl-CoA epimerase: fadJ; 3-hydroxyacyl-CoA dehydrogenase / enoyl-CoA hydratase / 3-hydroxybutyryl-CoA epimerase / enoyl-CoA isomerase: fadB.
  Acetoacetyl-CoA <=> Acetyl-CoA. 2 Acetyl-CoA <=> CoA + Acetoacetyl-CoA (R00238, EC 2.3.1.16, 2.3.1.9). Catalysed by acetyl-CoA C-acetyltransferase: E2566_06460; acetyl-CoA acyltransferase: fadA (E2566_01130), fadI (E2566_14735).
  2-Hydroxymuconate <=> gamma-Oxalocrotonate (R03966, EC 5.3.2.6). Catalysed by 4-oxalocrotonate tautomerase: E2566_04135, pptA (E2566_10940).
  Acetaldehyde <=> Acetyl-CoA. Acetaldehyde + CoA + NAD+ <=> Acetyl-CoA + NADH + H+ (R00228, EC 1.2.1.10). Catalysed by acetaldehyde dehydrogenase / alcohol dehydrogenase: adhE (E2566_10585).
  2-Hydroxy-5-methyl-cis,cis-muconate <=> 2-Oxo-5-methyl-cis-muconate (R05389, EC 5.3.2.6). Catalysed by 4-oxalocrotonate tautomerase: E2566_04135, pptA.
  Oxaloacetate + Acetyl-CoA <=> Citrate. Citrate + CoA <=> Acetyl-CoA + H2O + Oxaloacetate (R00351, EC 2.3.3.1). Catalysed by citrate synthase: E2566_06835, E2566_19865.
  Isocitrate <=> Oxalosuccinate. Isocitrate + NADP+ <=> Oxalosuccinate + NADPH + H+ (R01899, EC 1.1.1.42). Catalysed by isocitrate dehydrogenase: E2566_10015.
  Oxalosuccinate <=> 2-Oxoglutarate. Oxalosuccinate <=> 2-Oxoglutarate + CO2 (R00268, EC 1.1.1.42). Catalysed by isocitrate dehydrogenase: E2566_10015.
  2-Oxoglutarate <=> L-Glutamate. L-Glutamate + NADP+ + H2O <=> 2-Oxoglutarate + Ammonia + NADPH + H+ (R00248, EC 1.4.1.13, 1.4.1.4). Catalysed by glutamate dehydrogenase (NADP+): E2566_21305; glutamate synthase (NADPH) large chain: gltB (E2566_01780); glutamate synthase (NADPH) small chain: E2566_01775.
  5-Oxopentanoate <=> Glutarate. 5-Oxopentanoate + NAD+ + H2O <=> Glutarate + NADH + H+ (R02401, EC 1.2.1.20). Catalysed by succinate-semialdehyde dehydrogenase / glutarate-semialdehyde dehydrogenase: E2566_11715.
  L-Lysine <=> D-Lysine (R00460, EC 5.1.1.10). Catalysed by amino-acid racemase: E2566_06515.
  (R)-2-Hydroxyglutarate <=> 2-Oxoglutarate (R13036, EC 1.1.-.-). Catalysed by (R)-2-hydroxyglutarate dehydrogenase: E2566_12745.
  5-Carboxy-2-pentenoyl-CoA <=> (3S)-3-Hydroxyadipyl-CoA. 5-Carboxy-2-pentenoyl-CoA + H2O <=> (3S)-3-Hydroxyadipyl-CoA (R06942, EC 4.2.1.17). Catalysed by 3-hydroxyacyl-CoA dehydrogenase / enoyl-CoA hydratase / 3-hydroxybutyryl-CoA epimerase: fadJ; 3-hydroxyacyl-CoA dehydrogenase / enoyl-CoA hydratase / 3-hydroxybutyryl-CoA epimerase / enoyl-CoA isomerase: fadB.
  (3S)-3-Hydroxyadipyl-CoA <=> 3-Oxoadipyl-CoA. (3S)-3-Hydroxyadipyl-CoA + NAD+ <=> 3-Oxoadipyl-CoA + NADH + H+ (R06941, EC 1.1.1.35). Catalysed by 3-hydroxyacyl-CoA dehydrogenase / enoyl-CoA hydratase / 3-hydroxybutyryl-CoA epimerase: fadJ; 3-hydroxyacyl-CoA dehydrogenase / enoyl-CoA hydratase / 3-hydroxybutyryl-CoA epimerase / enoyl-CoA isomerase: fadB.
  3-Oxoadipyl-CoA <=> Succinyl-CoA. Succinyl-CoA + Acetyl-CoA <=> CoA + 3-Oxoadipyl-CoA (R00829, EC 2.3.1.16). Catalysed by acetyl-CoA acyltransferase: fadA, fadI.
  Acetate <=> Acetyl-CoA. ATP + Acetate + CoA <=> AMP + Diphosphate + Acetyl-CoA (R00235, EC 6.2.1.1). Catalysed by acetyl-CoA synthetase: acs (E2566_03960).
  CO2 <=> Formate. CO2 + Hydrogen <=> Formate (R12754, EC 1.17.98.5). Catalysed by formate dehydrogenase (hydrogenase) / hydrogen-dependent carbon dioxide reductase: E2566_07545.
  10-Formyltetrahydrofolate <=> 5,10-Methenyltetrahydrofolate. 5,10-Methenyltetrahydrofolate + H2O <=> 10-Formyltetrahydrofolate + H+ (R01655, EC 3.5.4.9). Catalysed by methylenetetrahydrofolate dehydrogenase (NADP+) / methenyltetrahydrofolate cyclohydrolase: folD (E2566_15145).
  5,10-Methenyltetrahydrofolate <=> 5,10-Methylenetetrahydrofolate. 5,10-Methylenetetrahydrofolate + NADP+ <=> 5,10-Methenyltetrahydrofolate + NADPH (R01220, EC 1.5.1.5). Catalysed by methylenetetrahydrofolate dehydrogenase (NADP+) / methenyltetrahydrofolate cyclohydrolase: folD.
  5,10-Methylenetetrahydrofolate <=> 5-Methyltetrahydrofolate. 5-Methyltetrahydrofolate + NAD+ <=> 5,10-Methylenetetrahydrofolate + NADH + H+ (R07168, EC 1.5.1.54). Catalysed by methylenetetrahydrofolate reductase (NADH): metF (E2566_00870).
  Cadaverine <=> 5-Aminopentanal. Cadaverine + 2-Oxoglutarate <=> 5-Aminopentanal + L-Glutamate (R12214, EC 2.6.1.82). Catalysed by putrescine aminotransferase: E2566_02735, ygjG (E2566_07665).
  5-Aminopentanal <=> 5-Aminopentanoate. 5-Aminopentanal + NAD+ + H2O <=> 5-Aminopentanoate + NADH + H+ (R12215, EC 1.2.1.19). Catalysed by aminobutyraldehyde dehydrogenase: patD (E2566_07660).
  (2R)-3-Sulfolactate <=> 3-Sulfopyruvate. (2R)-3-Sulfolactate + NAD+ <=> 3-Sulfopyruvate + NADH + H+ (R07136, EC 1.1.1.37). Catalysed by malate dehydrogenase: mdh.
  D-Galactonate <=> 2-Dehydro-3-deoxy-D-galactonate. D-Galactonate <=> 2-Dehydro-3-deoxy-D-galactonate + H2O (R03033, EC 4.2.1.6). Catalysed by galactonate dehydratase: E2566_12040, E2566_14070.
  3-Oxopropanoate <=> Acetyl-CoA. 3-Oxopropanoate + CoA + NAD+ <=> Acetyl-CoA + CO2 + NADH + H+ (R00705, EC 1.2.1.18, 1.2.1.27). Catalysed by malonate-semialdehyde dehydrogenase (acetylating) / methylmalonate-semialdehyde dehydrogenase: E2566_07325.
  3-Oxopropanoate <=> Acetyl-CoA. 3-Oxopropanoate + CoA + NADP+ <=> Acetyl-CoA + CO2 + NADPH + H+ (R00706, EC 1.2.1.18). Catalysed by malonate-semialdehyde dehydrogenase (acetylating) / methylmalonate-semialdehyde dehydrogenase: E2566_07325.
  D-Fructose 6-phosphate <=> D-Fructose 1,6-bisphosphate. ATP + D-Fructose 6-phosphate <=> ADP + D-Fructose 1,6-bisphosphate (R00756, EC 2.7.1.11). Catalysed by 6-phosphofructokinase 1: E2566_10440, pfkA (E2566_20525).
  Oxaloacetate <=> Phosphoenolpyruvate. ATP + Oxaloacetate <=> ADP + Phosphoenolpyruvate + CO2 (R00341, EC 4.1.1.49). Catalysed by phosphoenolpyruvate carboxykinase (ATP): pckA (E2566_19780).
  (S)-Malate <=> Pyruvate + CO2. (S)-Malate + NADP+ <=> Pyruvate + CO2 + NADPH + H+ (R00216, EC 1.1.1.40). Catalysed by malate dehydrogenase (oxaloacetate-decarboxylating)(NADP+): E2566_04175.
  Nitrite <=> Ammonia. Ammonia + 3 NADP+ + 2 H2O <=> Nitrite + 3 NADPH + 3 H+ (R00789, EC 1.7.1.4). Catalysed by nitrite reductase [NAD(P)H]: nirD.
  Acetaldehyde <=> Acetate. Acetaldehyde + NADP+ + H2O <=> Acetate + NADPH + H+ (R00711, EC 1.2.1.-). Catalysed by aldehyde dehydrogenase: E2566_21080.
  Ethylene glycol <=> Glycolaldehyde. Ethylene glycol + NAD+ <=> Glycolaldehyde + NADH + H+ (R01781, EC 1.1.1.77). Catalysed by lactaldehyde reductase: fucO (E2566_03635).
  Glycolaldehyde <=> Glycolate. Glycolaldehyde + NAD+ + H2O <=> Glycolate + NADH + H+ (R01333, EC 1.2.1.21). Catalysed by lactaldehyde dehydrogenase / glycolaldehyde dehydrogenase: aldA (E2566_20965).
  Glycolate <=> Glyoxylate. Glycolate + NADP+ <=> Glyoxylate + NADPH + H+ (R00465, EC 1.1.1.79). Catalysed by glyoxylate/hydroxypyruvate/2-ketogluconate reductase: ghrB.
  Glycolate <=> Glyoxylate. Glycolate + NAD+ <=> Glyoxylate + NADH + H+ (R00717, EC 1.1.1.29). Catalysed by glycerate dehydrogenase: E2566_08935.
  (S)-Malate <=> Glyoxylate. (S)-Malate + CoA <=> Acetyl-CoA + H2O + Glyoxylate (R00472, EC 2.3.3.9). Catalysed by malate synthase: aceB (E2566_19170).
  Pyruvate <=> Phosphoenolpyruvate. ATP + Pyruvate <=> ADP + Phosphoenolpyruvate (R00200, EC 2.7.1.40). Catalysed by pyruvate kinase: pyk (E2566_09810), pykF (E2566_12685), pyk (E2566_17485).
  Phosphoenolpyruvate <=> 3-Phosphonopyruvate (R00661, EC 5.4.2.9). Catalysed by phosphoenolpyruvate phosphomutase: aepX (E2566_02925).
  3-Phosphonopyruvate <=> Phosphonoacetaldehyde. 3-Phosphonopyruvate <=> Phosphonoacetaldehyde + CO2 (R04053, EC 4.1.1.82). Catalysed by phosphonopyruvate decarboxylase: aepY (E2566_02930).
  Pyruvate <=> Acetyl-CoA. Pyruvate + CoA + NAD+ <=> Acetyl-CoA + CO2 + NADH + H+ (R00209, EC 1.2.1.104). Catalysed by pyruvate dehydrogenase E1 component: aceE (E2566_18040); dihydrolipoyl dehydrogenase: lpdA (E2566_18030); pyruvate dehydrogenase E2 component (dihydrolipoyllysine-residue acetyltransferase): aceF (E2566_18035).
  Pyruvate <=> Acetyl-CoA. Acetyl-CoA + Formate <=> CoA + Pyruvate (R00212, EC 2.3.1.54). Catalysed by formate C-acetyltransferase: pflB (E2566_09285).
  Succinate semialdehyde <=> Succinate. Succinate semialdehyde + NAD+ + H2O <=> Succinate + NADH + H+ (R00713, EC 1.2.1.16). Catalysed by succinate-semialdehyde dehydrogenase / glutarate-semialdehyde dehydrogenase: E2566_11715.
  Succinate semialdehyde <=> Succinate. Succinate semialdehyde + NADP+ + H2O <=> Succinate + NADPH + H+ (R00714, EC 1.2.1.16, 1.2.1.79). Catalysed by succinate-semialdehyde dehydrogenase / glutarate-semialdehyde dehydrogenase: E2566_11715.
  L-Glutamate <=> L-Glutamine. 2 L-Glutamate + NADP+ <=> L-Glutamine + 2-Oxoglutarate + NADPH + H+ (R00114, EC 1.4.1.13). Catalysed by glutamate synthase (NADPH) large chain: gltB; glutamate synthase (NADPH) small chain: E2566_01775.
  2-Oxoglutarate <=> Succinyl-CoA. 2-Oxoglutarate + CoA + NAD+ <=> Succinyl-CoA + CO2 + NADH + H+ (R08549, EC 1.2.1.105). Catalysed by 2-oxoglutarate dehydrogenase E1 component: sucA (E2566_06860); dihydrolipoyl dehydrogenase: lpdA; 2-oxoglutarate dehydrogenase E2 component (dihydrolipoamide succinyltransferase): odhB (E2566_06865).
